# Microbial metabolism in diverse environments - Streptococcus suis D12 (serotype 9)
KEGG pathway ssk01120
Organism: Streptococcus suis D12 (serotype 9) (Prokaryotes > Bacteria > Bacilli > Streptococcus)
Derived from the reference map by orthology, which does not show that the pathway is active here.
Class: Pathway map

## Pentose phosphate pathway (Pentose phosphate cycle) (module M00004, complete in this genome)
1) beta-D-Glucose 6-phosphate <=> D-Glucono-1,5-lactone 6-phosphate. beta-D-Glucose 6-phosphate + NADP+ <=> D-Glucono-1,5-lactone 6-phosphate + NADPH + H+ (R02736, EC 1.1.1.363, 1.1.1.49). Catalysed by glucose-6-phosphate 1-dehydrogenase: zwf (SSUD12_0748). Alternatively: beta-D-Glucose 6-phosphate + NAD+ <=> D-Glucono-1,5-lactone 6-phosphate + NADH + H+ (R10907, EC 1.1.1.363). Catalysed by glucose-6-phosphate 1-dehydrogenase: zwf.
2) D-Glucono-1,5-lactone 6-phosphate <=> 6-Phospho-D-gluconate. D-Glucono-1,5-lactone 6-phosphate + H2O <=> 6-Phospho-D-gluconate (R02035, EC 3.1.1.31). Catalysed by 6-phosphogluconolactonase: SSUD12_1472.
3) 6-Phospho-D-gluconate <=> D-Ribulose 5-phosphate. 6-Phospho-D-gluconate + NADP+ <=> D-Ribulose 5-phosphate + CO2 + NADPH + H+ (R01528, EC 1.1.1.44). Catalysed by 6-phosphogluconate dehydrogenase: SSUD12_1707. Alternatively: 6-Phospho-D-gluconate + NAD+ <=> D-Ribulose 5-phosphate + CO2 + NADH + H+ (R10221, EC 1.1.1.343). Catalysed by 6-phosphogluconate dehydrogenase: SSUD12_1707.
4) D-Ribulose 5-phosphate <=> D-Xylulose 5-phosphate (R01529, EC 5.1.3.1). Catalysed by ribulose-phosphate 3-epimerase: rpe (SSUD12_1968).
5) From the product of step 3: D-Ribulose 5-phosphate <=> D-Ribose 5-phosphate. D-Ribose 5-phosphate <=> D-Ribulose 5-phosphate (R01056, EC 5.3.1.6). Catalysed by ribose 5-phosphate isomerase A: rpiA (SSUD12_1427).
6) D-Ribose 5-phosphate + D-Xylulose 5-phosphate <=> Sedoheptulose 7-phosphate + D-Glyceraldehyde 3-phosphate. Sedoheptulose 7-phosphate + D-Glyceraldehyde 3-phosphate <=> D-Ribose 5-phosphate + D-Xylulose 5-phosphate (R01641, EC 2.2.1.1). Catalysed by transketolase: SSUD12_2026.
7) Sedoheptulose 7-phosphate + D-Glyceraldehyde 3-phosphate <=> D-Erythrose 4-phosphate + D-Fructose 6-phosphate (R08575, EC 2.2.1.2). Catalysed by transaldolase: fsaA (SSUD12_1098).
8) D-Erythrose 4-phosphate + D-Xylulose 5-phosphate <=> D-Fructose 6-phosphate + D-Glyceraldehyde 3-phosphate. D-Fructose 6-phosphate + D-Glyceraldehyde 3-phosphate <=> D-Erythrose 4-phosphate + D-Xylulose 5-phosphate (R01067, EC 2.2.1.1). Catalysed by transketolase: SSUD12_2026.
9) D-Fructose 6-phosphate <=> alpha-D-Glucose 6-phosphate. alpha-D-Glucose 6-phosphate <=> D-Fructose 6-phosphate (R13199, EC 5.3.1.9). Catalysed by glucose-6-phosphate isomerase: pgi (SSUD12_2023).
10) alpha-D-Glucose 6-phosphate <=> beta-D-Glucose 6-phosphate (R02739, EC 5.3.1.9). Catalysed by glucose-6-phosphate isomerase: pgi.

## Ascorbate degradation, ascorbate => D-xylulose-5P (module M00550, complete in this genome)
1) Ascorbate <=> L-Ascorbate 6-phosphate. Protein N(pi)-phospho-L-histidine + Ascorbate <=> Protein histidine + L-Ascorbate 6-phosphate (R07671, EC 2.7.1.194). Catalysed by ascorbate PTS system EIIA or EIIAB component: SSUD12_2033; ascorbate PTS system EIIB component: SSUD12_2034; ascorbate PTS system EIIC component: SSUD12_2035.
2) L-Ascorbate 6-phosphate <=> 3-Dehydro-L-gulonate 6-phosphate. L-Ascorbate 6-phosphate + H2O <=> 3-Dehydro-L-gulonate 6-phosphate (R07677, EC 3.1.1.-). Catalysed by L-ascorbate 6-phosphate lactonase: SSUD12_2027.
3) 3-Dehydro-L-gulonate 6-phosphate <=> L-Xylulose 5-phosphate. 3-Dehydro-L-gulonate 6-phosphate + H+ <=> L-Xylulose 5-phosphate + CO2 (R07125, EC 4.1.1.85). Catalysed by 3-dehydro-L-gulonate-6-phosphate decarboxylase: SSUD12_2032.
4) L-Xylulose 5-phosphate <=> L-Ribulose 5-phosphate. L-Ribulose 5-phosphate <=> L-Xylulose 5-phosphate (R03244, EC 5.1.3.22). Catalysed by L-ribulose-5-phosphate 3-epimerase: SSUD12_2031.
5) L-Ribulose 5-phosphate <=> D-Xylulose 5-phosphate (R05850, EC 5.1.3.4). Catalysed by L-ribulose-5-phosphate 4-epimerase: SSUD12_2030.

## Phosphate acetyltransferase-acetate kinase pathway, acetyl-CoA => acetate (module M00579, complete in this genome)
1) Acetyl-CoA <=> Acetyl phosphate. Acetyl-CoA + Orthophosphate <=> CoA + Acetyl phosphate (R00230, EC 2.3.1.8). Catalysed by phosphate acetyltransferase: eutD (SSUD12_0850).
2) Acetyl phosphate <=> Acetate. ATP + Acetate <=> ADP + Acetyl phosphate (R00315, EC 2.7.2.1). Catalysed by acetate kinase: ackA (SSUD12_0131).

## Reductive pentose phosphate cycle (Calvin cycle) (module M00165, partly present)
1) CO2 + D-Ribulose 1,5-bisphosphate <=> 3-Phospho-D-glycerate. Reaction R00024. No gene is listed for this step.
2) 3-Phospho-D-glycerate <=> 3-Phospho-D-glyceroyl phosphate. ATP + 3-Phospho-D-glycerate <=> ADP + 3-Phospho-D-glyceroyl phosphate (R01512, EC 2.7.2.3). Catalysed by phosphoglycerate kinase: pgk (SSUD12_0152).
3) 3-Phospho-D-glyceroyl phosphate <=> D-Glyceraldehyde 3-phosphate. D-Glyceraldehyde 3-phosphate + Orthophosphate + NAD+ <=> 3-Phospho-D-glyceroyl phosphate + NADH + H+ (R01061, EC 1.2.1.12). Catalysed by glyceraldehyde 3-phosphate dehydrogenase (phosphorylating): plr (SSUD12_0151).
4) D-Glyceraldehyde 3-phosphate <=> Glycerone phosphate (R01015, EC 5.3.1.1). Catalysed by triosephosphate isomerase (TIM): tpiA (SSUD12_0523).
5) D-Glyceraldehyde 3-phosphate + Glycerone phosphate <=> D-Fructose 1,6-bisphosphate. D-Fructose 1,6-bisphosphate <=> Glycerone phosphate + D-Glyceraldehyde 3-phosphate (R01068, EC 4.1.2.13). Catalysed by fructose-bisphosphate aldolase, class II: SSUD12_0326.
6) D-Fructose 1,6-bisphosphate <=> D-Fructose 6-phosphate. Reaction R00762. No gene is listed for this step.
7) D-Fructose 6-phosphate + D-Glyceraldehyde 3-phosphate <=> D-Erythrose 4-phosphate + D-Xylulose 5-phosphate. Reaction R01067 (SSUD12_2026), as in step 8 of module M00004.
8) D-Erythrose 4-phosphate + Glycerone phosphate <=> Sedoheptulose 1,7-bisphosphate. Sedoheptulose 1,7-bisphosphate <=> Glycerone phosphate + D-Erythrose 4-phosphate (R01829, EC 4.1.2.13). Catalysed by fructose-bisphosphate aldolase, class II: SSUD12_0326.
9) From the product of step 7: D-Erythrose 4-phosphate + D-Fructose 6-phosphate <=> Sedoheptulose 7-phosphate + D-Glyceraldehyde 3-phosphate. Reaction R08575 (fsaA), as in step 7 of module M00004.
10) From the product of step 8: Sedoheptulose 1,7-bisphosphate <=> Sedoheptulose 7-phosphate. Reaction R01845. No gene is listed for this step.
11) Sedoheptulose 7-phosphate + D-Glyceraldehyde 3-phosphate <=> D-Ribose 5-phosphate + D-Xylulose 5-phosphate. Reaction R01641 (SSUD12_2026), as in step 6 of module M00004.
12) D-Ribose 5-phosphate <=> D-Ribulose 5-phosphate. Reaction R01056 (rpiA), as in step 5 of module M00004.
13) From the product of step 11: D-Xylulose 5-phosphate <=> D-Ribulose 5-phosphate. Reaction R01529 (rpe), as in step 4 of module M00004.
14) D-Ribulose 5-phosphate <=> D-Ribulose 1,5-bisphosphate. Reaction R01523. No gene is listed for this step.

## Semi-phosphorylative Entner-Doudoroff pathway, gluconate => glycerate-3P (module M00308, partly present)
1) D-Gluconic acid <=> 2-Dehydro-3-deoxy-D-gluconate. Reaction R01538. No gene is listed for this step.
2) 2-Dehydro-3-deoxy-D-gluconate <=> 2-Dehydro-3-deoxy-6-phospho-D-gluconate. ATP + 2-Dehydro-3-deoxy-D-gluconate <=> ADP + 2-Dehydro-3-deoxy-6-phospho-D-gluconate (R01541, EC 2.7.1.45). Catalysed by 2-dehydro-3-deoxygluconokinase: SSUD12_0767.
3) 2-Dehydro-3-deoxy-6-phospho-D-gluconate <=> D-Glyceraldehyde 3-phosphate + Pyruvate (R05605, EC 4.1.2.14). Catalysed by 2-dehydro-3-deoxyphosphogluconate aldolase / (4S)-4-hydroxy-2-oxoglutarate aldolase: SSUD12_0770.
4) D-Glyceraldehyde 3-phosphate <=> 3-Phospho-D-glyceroyl phosphate. Reaction R01061 (plr), as in step 3 of module M00165.
5) 3-Phospho-D-glyceroyl phosphate <=> 3-Phospho-D-glycerate. Reaction R01512 (pgk), as in step 2 of module M00165.

## Further reactions
Acetyl-CoA <=> Malonyl-CoA. ATP + Acetyl-CoA + HCO3- <=> ADP + Orthophosphate + Malonyl-CoA (R00742, EC 6.4.1.2). Catalysed by acetyl-CoA carboxylase, biotin carboxylase subunit: accC (SSUD12_1762); acetyl-CoA carboxylase carboxyl transferase subunit alpha: SSUD12_1760; acetyl-CoA carboxylase carboxyl transferase subunit beta: accD (SSUD12_1761); acetyl-CoA carboxylase biotin carboxyl carrier protein: fabE (SSUD12_1764).
Acetoacetyl-CoA <=> Acetyl-CoA. 2 Acetyl-CoA <=> CoA + Acetoacetyl-CoA (R00238, EC 2.3.1.9). Catalysed by acetyl-CoA C-acetyltransferase: SSUD12_1595.
Catechol <=> 2-Hydroxymuconate semialdehyde. Catechol + Oxygen <=> 2-Hydroxymuconate semialdehyde (R00816, EC 1.13.11.2). Catalysed by catechol 2,3-dioxygenase: SSUD12_1639.
2-Hydroxymuconate <=> gamma-Oxalocrotonate (R03966, EC 5.3.2.6). Catalysed by 4-oxalocrotonate tautomerase: SSUD12_0947.
Acetaldehyde <=> Acetyl-CoA. Acetaldehyde + CoA + NAD+ <=> Acetyl-CoA + NADH + H+ (R00228, EC 1.2.1.10). Catalysed by acetaldehyde dehydrogenase / alcohol dehydrogenase: SSUD12_0257.
4-Methylcatechol <=> 2-Hydroxy-5-methyl-cis,cis-muconic semialdehyde. 4-Methylcatechol + Oxygen <=> 2-Hydroxy-5-methyl-cis,cis-muconic semialdehyde (R05295, EC 1.13.11.2). Catalysed by catechol 2,3-dioxygenase: SSUD12_1639.
2-Hydroxy-5-methyl-cis,cis-muconate <=> 2-Oxo-5-methyl-cis-muconate (R05389, EC 5.3.2.6). Catalysed by 4-oxalocrotonate tautomerase: SSUD12_0947.
Phosphoenolpyruvate <=> Oxaloacetate. Orthophosphate + Oxaloacetate <=> H2O + Phosphoenolpyruvate + CO2 (R00345, EC 4.1.1.31). Catalysed by phosphoenolpyruvate carboxylase: SSUD12_0519.
2-Oxoglutarate <=> Isocitrate. Isocitrate + NADP+ <=> 2-Oxoglutarate + CO2 + NADPH + H+ (R00267, EC 1.1.1.42). Catalysed by isocitrate dehydrogenase: icd (SSUD12_0732).
Isocitrate <=> cis-Aconitate. Isocitrate <=> cis-Aconitate + H2O (R01900, EC 4.2.1.3). Catalysed by aconitate hydratase A / 2-methylisocitrate dehydratase: acnA (SSUD12_0730).
cis-Aconitate <=> Citrate. Citrate <=> cis-Aconitate + H2O (R01325, EC 4.2.1.3). Catalysed by aconitate hydratase A / 2-methylisocitrate dehydratase: acnA.
Oxaloacetate + Acetyl-CoA <=> Citrate. Citrate + CoA <=> Acetyl-CoA + H2O + Oxaloacetate (R00351, EC 2.3.3.5). Catalysed by 2-methylcitrate synthase: SSUD12_0731.
Isocitrate <=> Oxalosuccinate. Isocitrate + NADP+ <=> Oxalosuccinate + NADPH + H+ (R01899, EC 1.1.1.42). Catalysed by isocitrate dehydrogenase: icd.
Oxalosuccinate <=> 2-Oxoglutarate. Oxalosuccinate <=> 2-Oxoglutarate + CO2 (R00268, EC 1.1.1.42). Catalysed by isocitrate dehydrogenase: icd.
2-Oxoglutarate <=> L-Glutamate. L-Glutamate + NADP+ + H2O <=> 2-Oxoglutarate + Ammonia + NADPH + H+ (R00248, EC 1.4.1.4). Catalysed by glutamate dehydrogenase (NADP+): gdh (SSUD12_0229).
Glycine <=> L-Serine. 5,10-Methylenetetrahydrofolate + Glycine + H2O <=> Tetrahydrofolate + L-Serine (R00945, EC 2.1.2.1). Catalysed by glycine hydroxymethyltransferase: glyA (SSUD12_0939).
D-Glycerate <=> 2-Phospho-D-glycerate. D-Glycerate + ATP <=> 2-Phospho-D-glycerate + ADP (R08572, EC 2.7.1.165). Catalysed by glycerate 2-kinase: SSUD12_1479.
2-Phospho-D-glycerate <=> Phosphoenolpyruvate. 2-Phospho-D-glycerate <=> Phosphoenolpyruvate + H2O (R00658, EC 4.2.1.11). Catalysed by enolase 1/2/3: eno (SSUD12_1475).
Formate + Tetrahydrofolate <=> 10-Formyltetrahydrofolate. Tetrahydrofolate + Formate + ATP <=> ADP + Orthophosphate + 10-Formyltetrahydrofolate (R00943, EC 6.3.4.3). Catalysed by formate--tetrahydrofolate ligase: fhs (SSUD12_1114).
10-Formyltetrahydrofolate <=> 5,10-Methenyltetrahydrofolate. 5,10-Methenyltetrahydrofolate + H2O <=> 10-Formyltetrahydrofolate + H+ (R01655, EC 3.5.4.9). Catalysed by methylenetetrahydrofolate dehydrogenase (NADP+) / methenyltetrahydrofolate cyclohydrolase: folD (SSUD12_0469).
5,10-Methenyltetrahydrofolate <=> 5,10-Methylenetetrahydrofolate. 5,10-Methylenetetrahydrofolate + NADP+ <=> 5,10-Methenyltetrahydrofolate + NADPH (R01220, EC 1.5.1.5). Catalysed by methylenetetrahydrofolate dehydrogenase (NADP+) / methenyltetrahydrofolate cyclohydrolase: folD.
5,10-Methylenetetrahydrofolate <=> 5-Methyltetrahydrofolate. 5-Methyltetrahydrofolate + NAD+ <=> 5,10-Methylenetetrahydrofolate + NADH + H+ (R07168, EC 1.5.1.54). Catalysed by methylenetetrahydrofolate reductase (NADH): SSUD12_1749.
L-Aspartate <=> 4-Phospho-L-aspartate. ATP + L-Aspartate <=> ADP + 4-Phospho-L-aspartate (R00480, EC 2.7.2.4). Catalysed by aspartate kinase: SSUD12_1774.
4-Phospho-L-aspartate <=> L-Aspartate 4-semialdehyde. L-Aspartate 4-semialdehyde + Orthophosphate + NADP+ <=> 4-Phospho-L-aspartate + NADPH + H+ (R02291, EC 1.2.1.11). Catalysed by aspartate-semialdehyde dehydrogenase: SSUD12_1095.
D-Galacturonate <=> D-Tagaturonate (R01983, EC 5.3.1.12). Catalysed by glucuronate isomerase: uxaC (SSUD12_0771).
D-Fructose 6-phosphate <=> D-Fructose 1,6-bisphosphate. ATP + D-Fructose 6-phosphate <=> ADP + D-Fructose 1,6-bisphosphate (R00756, EC 2.7.1.11). Catalysed by 6-phosphofructokinase 1: pfk (SSUD12_1394).
(Z)-But-2-ene-1,2,3-tricarboxylate <=> (2S,3R)-3-Hydroxybutane-1,2,3-tricarboxylate. (2S,3R)-3-Hydroxybutane-1,2,3-tricarboxylate <=> (Z)-But-2-ene-1,2,3-tricarboxylate + H2O (R04425, EC 4.2.1.99). Catalysed by aconitate hydratase A / 2-methylisocitrate dehydratase: acnA.
Pyruvate <=> Phosphoenolpyruvate. ATP + Pyruvate <=> ADP + Phosphoenolpyruvate (R00200, EC 2.7.1.40). Catalysed by pyruvate kinase: SSUD12_1393.
Pyruvate <=> Acetyl-CoA. Pyruvate + CoA + NAD+ <=> Acetyl-CoA + CO2 + NADH + H+ (R00209, EC 1.2.1.104). Catalysed by pyruvate dehydrogenase E1 component subunit alpha: pdhA (SSUD12_1815); pyruvate dehydrogenase E1 component subunit beta: SSUD12_1814; dihydrolipoyl dehydrogenase: SSUD12_1812; pyruvate dehydrogenase E2 component (dihydrolipoyllysine-residue acetyltransferase): SSUD12_1813.
Pyruvate <=> Acetyl-CoA. Acetyl-CoA + Formate <=> CoA + Pyruvate (R00212, EC 2.3.1.54). Catalysed by formate C-acetyltransferase: pfl (SSUD12_0188).
2-Oxoglutarate <=> Succinyl-CoA. 2-Oxoglutarate + CoA + NAD+ <=> Succinyl-CoA + CO2 + NADH + H+ (R08549, EC 1.2.1.105). Catalysed by dihydrolipoyl dehydrogenase: SSUD12_1812.
3-Phospho-D-glycerate <=> 3-Phosphonooxypyruvate. 3-Phospho-D-glycerate + NAD+ <=> 3-Phosphonooxypyruvate + NADH + H+ (R01513, EC 1.1.1.95). Catalysed by D-3-phosphoglycerate dehydrogenase / 2-oxoglutarate reductase: SSUD12_1134.
D-Ribose 5-phosphate <=> 5-Phospho-alpha-D-ribose 1-diphosphate. ATP + D-Ribose 5-phosphate <=> AMP + 5-Phospho-alpha-D-ribose 1-diphosphate (R01049, EC 2.7.6.1). Catalysed by ribose-phosphate pyrophosphokinase: SSUD12_0022, SSUD12_0845.
L-Serine <=> O-Acetyl-L-serine. L-Serine + Acetyl-CoA <=> O-Acetyl-L-serine + CoA (R00586, EC 2.3.1.30). Catalysed by serine O-acetyltransferase: cysE (SSUD12_1898).
Hydrogen sulfide + O-Acetyl-L-serine <=> Acetate + L-Cysteine. O-Acetyl-L-serine + Hydrogen sulfide <=> L-Cysteine + Acetate (R00897, EC 2.5.1.47). Catalysed by cysteine synthase: cysM (SSUD12_0411).
L-Serine <=> 5,10-Methylenetetrahydromethanopterin. L-Serine + 5,6,7,8-Tetrahydromethanopterin <=> 5,10-Methylenetetrahydromethanopterin + Glycine + H2O (R09099, EC 2.1.2.1). Catalysed by glycine hydroxymethyltransferase: glyA.
2-Phospho-D-glycerate <=> 3-Phospho-D-glycerate (R01518, EC 5.4.2.11). Catalysed by 2,3-bisphosphoglycerate-dependent phosphoglycerate mutase: gpmA (SSUD12_1594).
alpha-D-Glucose 6-phosphate <=> beta-D-Fructose 6-phosphate (R02740, EC 5.3.1.9). Catalysed by glucose-6-phosphate isomerase: pgi.
2,3-Dihydroxytoluene <=> 2-Hydroxy-6-keto-2,4-heptadienoate. 2,3-Dihydroxytoluene + Oxygen <=> 2-Hydroxy-6-keto-2,4-heptadienoate (R04089, EC 1.13.11.2). Catalysed by catechol 2,3-dioxygenase: SSUD12_1639.
L-Aspartate 4-semialdehyde <=> (2S,4S)-4-Hydroxy-2,3,4,5-tetrahydrodipicolinate. L-Aspartate 4-semialdehyde + Pyruvate <=> (2S,4S)-4-Hydroxy-2,3,4,5-tetrahydrodipicolinate + H2O (R10147, EC 4.3.3.7). Catalysed by 4-hydroxy-tetrahydrodipicolinate synthase: SSUD12_1094.
Ammonia <=> L-Glutamine. ATP + L-Glutamate + Ammonia <=> ADP + Orthophosphate + L-Glutamine (R00253, EC 6.3.1.2). Catalysed by glutamine synthetase: SSUD12_0155.
Acrylic acid <=> Acrylamide. Acrylic acid + Ammonia <=> Acrylamide + H2O (R05551, EC 3.5.1.4). Catalysed by amidase: SSUD12_0288.
3'-Phosphoadenylyl sulfate <=> Adenylyl sulfate. 3'-Phosphoadenylyl sulfate + H2O <=> Adenylyl sulfate + Orthophosphate (R00508, EC 3.1.3.7). Catalysed by bifunctional oligoribonuclease and PAP phosphatase NrnA: SSUD12_1490.
O-Succinyl-L-homoserine + Hydrogen sulfide <=> L-Homocysteine + Succinate (R01288, EC 2.5.1.48). Catalysed by cystathionine gamma-synthase: SSUD12_1516.
Carbamoyl phosphate <=> Ammonia + CO2. ATP + Ammonia + HCO3- <=> ADP + Carbamoyl phosphate + H2O (R00150, EC 2.7.2.2). Catalysed by carbamate kinase: arcC (SSUD12_1256).
D-Glucose 1-phosphate <=> UDP-glucose. UTP + D-Glucose 1-phosphate <=> Diphosphate + UDP-glucose (R00289, EC 2.7.7.9). Catalysed by UTP--glucose-1-phosphate uridylyltransferase: SSUD12_2015.
O-Phospho-L-serine <=> L-Serine. O-Phospho-L-serine + H2O <=> L-Serine + Orthophosphate (R00582, EC 3.1.3.3). Catalysed by phosphoserine phosphatase: SSUD12_1481.
Ethanol <=> Acetaldehyde. Ethanol + NAD+ <=> Acetaldehyde + NADH + H+ (R00754, EC 1.1.1.1). Catalysed by acetaldehyde dehydrogenase / alcohol dehydrogenase: SSUD12_0257; alcohol dehydrogenase, propanol-preferring: adhA (SSUD12_0256).
D-Fructose 1-phosphate <=> Glycerone phosphate. D-Fructose 1-phosphate <=> Glycerone phosphate + D-Glyceraldehyde (R02568, EC 4.1.2.13). Catalysed by fructose-bisphosphate aldolase, class II: SSUD12_0326.
alpha-D-Glucose <=> beta-D-Glucose (R01602, EC 5.1.3.3). Catalysed by aldose 1-epimerase: SSUD12_0436.
beta-D-Glucose <=> beta-D-Glucose 6-phosphate. ATP + beta-D-Glucose <=> ADP + beta-D-Glucose 6-phosphate (R01600, EC 2.7.1.2). Catalysed by glucokinase: SSUD12_0957.
alpha-D-Glucose <=> alpha-D-Glucose 6-phosphate. ATP + alpha-D-Glucose <=> ADP + alpha-D-Glucose 6-phosphate (R01786, EC 2.7.1.2). Catalysed by glucokinase: SSUD12_0957.
D-Glucose 1-phosphate <=> alpha-D-Glucose 6-phosphate (R00959, EC 5.4.2.2). Catalysed by phosphoglucomutase: SSUD12_1118.
Butanal <=> Butanoyl-CoA. Butanal + CoA + NAD+ <=> Butanoyl-CoA + NADH + H+ (R01172, EC 1.2.1.10). Catalysed by acetaldehyde dehydrogenase / alcohol dehydrogenase: SSUD12_0257.
Benzoyl phosphate <=> Benzoate. Benzoyl phosphate + H2O <=> Benzoate + Orthophosphate (R01421, EC 3.6.1.7). Catalysed by acylphosphatase: SSUD12_1690.
D-Glucuronate <=> D-Fructuronate (R01482, EC 5.3.1.12). Catalysed by glucuronate isomerase: uxaC.
L-Homoserine <=> O-Phospho-L-homoserine. ATP + L-Homoserine <=> ADP + O-Phospho-L-homoserine (R01771, EC 2.7.1.39). Catalysed by homoserine kinase: SSUD12_0980.
O-Phospho-L-homoserine <=> L-Threonine. O-Phospho-L-homoserine + H2O <=> L-Threonine + Orthophosphate (R01466, EC 4.2.3.1). Catalysed by threonine synthase: SSUD12_0258.
L-Threonine <=> Glycine. L-Threonine <=> Glycine + Acetaldehyde (R00751, EC 4.1.2.48). Catalysed by threonine aldolase: SSUD12_1055.
L-Homoserine <=> L-Aspartate 4-semialdehyde. L-Homoserine + NAD+ <=> L-Aspartate 4-semialdehyde + NADH + H+ (R01773, EC 1.1.1.3). Catalysed by homoserine dehydrogenase: hom (SSUD12_0981).
L-Homoserine <=> L-Aspartate 4-semialdehyde. L-Homoserine + NADP+ <=> L-Aspartate 4-semialdehyde + NADPH + H+ (R01775, EC 1.1.1.3). Catalysed by homoserine dehydrogenase: hom.
L-Homoserine <=> O-Succinyl-L-homoserine. Succinyl-CoA + L-Homoserine <=> CoA + O-Succinyl-L-homoserine (R01777, EC 2.3.1.46). Catalysed by homoserine O-succinyltransferase/O-acetyltransferase: SSUD12_0647.
(S)-Lactate <=> Pyruvate. (S)-Lactate + NAD+ <=> Pyruvate + NADH + H+ (R00703, EC 1.1.1.27). Catalysed by L-lactate dehydrogenase: ldh (SSUD12_0836).
N-Succinyl-LL-2,6-diaminoheptanedioate <=> LL-2,6-Diaminoheptanedioate. N-Succinyl-LL-2,6-diaminoheptanedioate + H2O <=> Succinate + LL-2,6-Diaminoheptanedioate (R02734, EC 3.5.1.18). Catalysed by succinyl-diaminopimelate desuccinylase: SSUD12_1743.
meso-2,6-Diaminoheptanedioate <=> L-Lysine. meso-2,6-Diaminoheptanedioate <=> L-Lysine + CO2 (R00451, EC 4.1.1.20). Catalysed by diaminopimelate decarboxylase: SSUD12_1685.
D-Fructose <=> D-Fructose 1-phosphate. Protein N(pi)-phospho-L-histidine + D-Fructose <=> Protein histidine + D-Fructose 1-phosphate (R03232, EC 2.7.1.202). Catalysed by fructose PTS system EIIA component: SSUD12_1207; fructose PTS system EIIBC or EIIC component: fruA (SSUD12_0964), fruA (SSUD12_1208).
O-Phospho-L-serine <=> 3-Phosphonooxypyruvate. O-Phospho-L-serine + 2-Oxoglutarate <=> 3-Phosphonooxypyruvate + L-Glutamate (R04173, EC 2.6.1.52). Catalysed by phosphoserine aminotransferase: SSUD12_1136.
2,3,4,5-Tetrahydrodipicolinate <=> (2S,4S)-4-Hydroxy-2,3,4,5-tetrahydrodipicolinate. 2,3,4,5-Tetrahydrodipicolinate + NAD+ + H2O <=> (2S,4S)-4-Hydroxy-2,3,4,5-tetrahydrodipicolinate + NADH + H+ (R04198, EC 1.17.1.8). Catalysed by 4-hydroxy-tetrahydrodipicolinate reductase: dapB (SSUD12_0961).
2,3,4,5-Tetrahydrodipicolinate <=> (2S,4S)-4-Hydroxy-2,3,4,5-tetrahydrodipicolinate. 2,3,4,5-Tetrahydrodipicolinate + NADP+ + H2O <=> (2S,4S)-4-Hydroxy-2,3,4,5-tetrahydrodipicolinate + NADPH + H+ (R04199, EC 1.17.1.8). Catalysed by 4-hydroxy-tetrahydrodipicolinate reductase: dapB.
2,3,4,5-Tetrahydrodipicolinate <=> N-Succinyl-2-L-amino-6-oxoheptanedioate. Succinyl-CoA + 2,3,4,5-Tetrahydrodipicolinate + H2O <=> CoA + N-Succinyl-2-L-amino-6-oxoheptanedioate (R04365, EC 2.3.1.117). Catalysed by 2,3,4,5-tetrahydropyridine-2,6-dicarboxylate N-succinyltransferase: SSUD12_2020.
3-Sulfocatechol <=> 2-Hydroxymuconate. 3-Sulfocatechol + Oxygen + H2O <=> 2-Hydroxymuconate + Sulfite (R07795, EC 1.13.11.2). Catalysed by catechol 2,3-dioxygenase: SSUD12_1639.
trans-3-Chloro-2-propene-1-ol <=> trans-3-Chloroallyl aldehyde. trans-3-Chloro-2-propene-1-ol + NAD+ <=> trans-3-Chloroallyl aldehyde + NADH + H+ (R05233, EC 1.1.1.1). Catalysed by acetaldehyde dehydrogenase / alcohol dehydrogenase: SSUD12_0257; alcohol dehydrogenase, propanol-preferring: adhA.
cis-3-Chloro-2-propene-1-ol <=> cis-3-Chloroallyl aldehyde. cis-3-Chloro-2-propene-1-ol + NAD+ <=> cis-3-Chloroallyl aldehyde + NADH + H+ (R05234, EC 1.1.1.1). Catalysed by acetaldehyde dehydrogenase / alcohol dehydrogenase: SSUD12_0257; alcohol dehydrogenase, propanol-preferring: adhA.
3-Vinylcatechol <=> 2-Hydroxy-6-oxoocta-2,4,7-trienoate. 3-Vinylcatechol + Oxygen <=> 2-Hydroxy-6-oxoocta-2,4,7-trienoate (R05404, EC 1.13.11.2). Catalysed by catechol 2,3-dioxygenase: SSUD12_1639.
4-Chlorocatechol <=> 5-Chloro-2-hydroxymuconic semialdehyde. 4-Chlorocatechol + Oxygen <=> 5-Chloro-2-hydroxymuconic semialdehyde (R05406, EC 1.13.11.2). Catalysed by catechol 2,3-dioxygenase: SSUD12_1639.
D-Mannonate <=> 2-Dehydro-3-deoxy-D-gluconate. D-Mannonate <=> 2-Dehydro-3-deoxy-D-gluconate + H2O (R05606, EC 4.2.1.8). Catalysed by mannonate dehydratase: uxuA (SSUD12_0772).
1-Hydroxymethylnaphthalene <=> 1-Naphthaldehyde. 1-Hydroxymethylnaphthalene + NAD+ <=> 1-Naphthaldehyde + NADH + H+ (R06917, EC 1.1.1.1). Catalysed by acetaldehyde dehydrogenase / alcohol dehydrogenase: SSUD12_0257; alcohol dehydrogenase, propanol-preferring: adhA.
(2-Naphthyl)methanol <=> 2-Naphthaldehyde. (2-Naphthyl)methanol + NAD+ <=> 2-Naphthaldehyde + NADH + H+ (R06927, EC 1.1.1.1). Catalysed by acetaldehyde dehydrogenase / alcohol dehydrogenase: SSUD12_0257; alcohol dehydrogenase, propanol-preferring: adhA.
2-Phenylacetamide <=> Phenylacetic acid. 2-Phenylacetamide + H2O <=> Phenylacetic acid + Ammonia (R02540, EC 3.5.1.4). Catalysed by amidase: SSUD12_0288.
Benzamide <=> Benzoate. Benzamide + H2O <=> Benzoate + Ammonia (R05590, EC 3.5.1.4). Catalysed by amidase: SSUD12_0288.

## Modules complete in this genome
Pentose phosphate pathway (Pentose phosphate cycle) (M00004)
Pentose phosphate pathway, oxidative phase, glucose-6P => ribulose-5P (M00006)
Pentose phosphate pathway, non-oxidative phase, fructose-6P => ribose-5P (M00007)
Ascorbate degradation, ascorbate => D-xylulose-5P (M00550)
Phosphate acetyltransferase-acetate kinase pathway, acetyl-CoA => acetate (M00579)

## Related pathways
Glycolysis / Gluconeogenesis; Citrate cycle (TCA cycle); Pentose phosphate pathway; Fructose and mannose metabolism; Ascorbate and aldarate metabolism; Purine metabolism; Glycine, serine and threonine metabolism; Lysine biosynthesis; Lysine degradation; Tyrosine metabolism; Phenylalanine metabolism; Benzoate degradation; Inositol phosphate metabolism; Pyruvate metabolism; Xylene degradation; Chloroalkane and chloroalkene degradation; Naphthalene degradation; Aminobenzoate degradation; Glyoxylate and dicarboxylate metabolism; Styrene degradation; Methane metabolism; Carbon fixation by Calvin cycle; Other carbon fixation pathways; Vitamin B6 metabolism; Nicotinate and nicotinamide metabolism; Nitrogen metabolism; Sulfur metabolism
